Inorganic polyphosphates metabolism in an organism or community that the file does not name
Subsystem of SRR9220134.asm1 (Gibbons-Lab/2021_microbiome_course_data), a genome-scale metabolic model of an organism or community that the file does not name. It holds 3 reactions and 2 genes.
The model file names no subsystems; reactions are grouped by the subsystem or pathway that their identifiers have in BiGG, VMH, KEGG or MetaCyc, so a group may be only a fragment of its pathway.

1. Inorganic diphosphatase
   H2O + Diphosphate → 2 Phosphate + H+  (cytosol)
   Genes: k141_216_25

2. Polyphosphate utilization  GDP dependent
   47 GDP + Polyphosphate 50 → 47 GTP + Inorganic triphosphate  (cytosol)
   Genes: k141_139_44

3. Polyphosphate kinase  PolyP synthesis
   47 ATP + Inorganic triphosphate ⇌ 47 ADP + Polyphosphate 50  (cytosol)
   Genes: k141_139_44